One subsystem of Shewanella frigidimarina NCIMB 400 SEED model (ModelSEED/ProjectNotebooks), a genome-scale metabolic model of Shewanella frigidimarina NCIMB 400: 4 reactions and 5 genes.

1. ATP:acetate phosphotransferase, EC 2.7.2.1
   ATP + Acetate + H+ <-> ADP + Acetylphosphate  (cytosol)
   Genes: peg.2381

2. Ethanol:NAD+ oxidoreductase, EC 1.1.1.1
   NAD + Ethanol <-> NADH + H+ + Acetaldehyde  (cytosol)
   Genes: (peg.1836) or (peg.217) or (peg.3288)

3. acetaldehyde:NAD+ oxidoreductase (CoA-acetylating), EC 1.2.1.10
   NAD + CoA + Acetaldehyde <-> NADH + Acetyl-CoA + H+  (cytosol)
   Genes: peg.1836

4. Orthophosphate:oxaloacetate carboxyl-lyase (phosphorylating), EC 4.1.1.31
   Phosphate + Oxaloacetate + 2 H+ <-> H2O + CO2 + Phosphoenolpyruvate  (cytosol)
   Genes: peg.185

Genes: peg.2381, peg.1836, peg.217, peg.3288, peg.185

Subsystem: Fermentations: Mixed acid